A KEGG organism pathway
Organism: Escherichia coli W (Prokaryotes > Bacteria > Enterobacteria > Escherichia)
Derived from the reference map by orthology, which does not show that the pathway is active here.

[Genes]
- rrsH (WFL_r23404): 16S ribosomal RNA [K01977]
- rrsG (WFL_r23406): 16S ribosomal RNA [K01977]
- rrsD (WFL_r23408): 16S ribosomal RNA [K01977]
- rrsC (WFL_r23410): 16S ribosomal RNA [K01977]
- rrsA (WFL_r23412): 16S ribosomal RNA [K01977]
- rrsB (WFL_r23414): 16S ribosomal RNA [K01977]
- rrsE (WFL_r23416): 16S ribosomal RNA [K01977]
- rrlH (WFL_r23418): 23S ribosomal RNA [K01980]
- rrlG (WFL_r23420): 23S ribosomal RNA [K01980]
- rrlD (WFL_r23422): 23S ribosomal RNA [K01980]
- rrlC (WFL_r23424): 23S ribosomal RNA [K01980]
- rrlA (WFL_r23426): 23S ribosomal RNA [K01980]
- rrlB (WFL_r23428): 23S ribosomal RNA [K01980]
- rrlE (WFL_r23430): 23S ribosomal RNA [K01980]
- rrfH (WFL_r23388): 5S ribosomal RNA [K01985]
- rrfG (WFL_r23390): 5S ribosomal RNA [K01985]
- rrfF (WFL_r23392): 5S ribosomal RNA [K01985]
- rrfD (WFL_r23394): 5S ribosomal RNA [K01985]
- rrfC (WFL_r23396): 5S ribosomal RNA [K01985]
- rrfA (WFL_r23398): 5S ribosomal RNA [K01985]
- rrfB (WFL_r23400): 5S ribosomal RNA [K01985]
- rrfE (WFL_r23402): 5S ribosomal RNA [K01985]
- rplA (WFL_21135): large subunit ribosomal protein L1 [K02863]
- rplJ (WFL_21140): large subunit ribosomal protein L10 [K02864]
- rplK (WFL_21130): large subunit ribosomal protein L11 [K02867]
- rplM (WFL_17110): large subunit ribosomal protein L13 [K02871]
- rplN (WFL_17475): large subunit ribosomal protein L14 [K02874]
- rplO (WFL_17430): large subunit ribosomal protein L15 [K02876]
- rplP (WFL_17490): large subunit ribosomal protein L16 [K02878]
- rplQ (WFL_17395): large subunit ribosomal protein L17 [K02879]
- rplR (WFL_17445): large subunit ribosomal protein L18 [K02881]
- rplS (WFL_13850): large subunit ribosomal protein L19 [K02884]
- rplB (WFL_17510): large subunit ribosomal protein L2 [K02886]
- rplT (WFL_09230): large subunit ribosomal protein L20 [K02887]
- rplU (WFL_16915): large subunit ribosomal protein L21 [K02888]
- rplV (WFL_17500): large subunit ribosomal protein L22 [K02890]
- rplW (WFL_17515): large subunit ribosomal protein L23 [K02892]
- rplX (WFL_17470): large subunit ribosomal protein L24 [K02895]
- rplY (WFL_11680): large subunit ribosomal protein L25 [K02897]
- rpmA (WFL_16910): large subunit ribosomal protein L27 [K02899]
- rpmB (WFL_19125): large subunit ribosomal protein L28 [K02902]
- rpmC (WFL_17485): large subunit ribosomal protein L29 [K02904]
- rplC (WFL_17525): large subunit ribosomal protein L3 [K02906]
- rpmD (WFL_17435): large subunit ribosomal protein L30 [K02907]
- rpmE2 (WFL_01825): large subunit ribosomal protein L31 [K02909]
- rpmE (WFL_20910): large subunit ribosomal protein L31 [K02909]
- rpmF (WFL_05845): large subunit ribosomal protein L32 [K02911]
- rpmG (WFL_19120): large subunit ribosomal protein L33 [K02913]
- rpmH (WFL_19560): large subunit ribosomal protein L34 [K02914]
- rpmI (WFL_09235): large subunit ribosomal protein L35 [K02916]
- rpmJ2 (WFL_01820): large subunit ribosomal protein L36 [K02919]
- rpmJ (WFL_17420): large subunit ribosomal protein L36 [K02919]
- rplD (WFL_17520): large subunit ribosomal protein L4 [K02926]
- rplE (WFL_17465): large subunit ribosomal protein L5 [K02931]
- rplF (WFL_17450): large subunit ribosomal protein L6 [K02933]
- rplL (WFL_21145): large subunit ribosomal protein L7/L12 [K02935]
- rplI (WFL_22215): large subunit ribosomal protein L9 [K02939]
- rpsA (WFL_04965): small subunit ribosomal protein S1 [K02945]
- rpsJ (WFL_17530): small subunit ribosomal protein S10 [K02946]
- rpsK (WFL_17410): small subunit ribosomal protein S11 [K02948]
- rpsL (WFL_17565): small subunit ribosomal protein S12 [K02950]
- rpsM (WFL_17415): small subunit ribosomal protein S13 [K02952]
- rpsN (WFL_17460): small subunit ribosomal protein S14 [K02954]
- rpsO (WFL_16815): small subunit ribosomal protein S15 [K02956]
- rpsP (WFL_13865): small subunit ribosomal protein S16 [K02959]
- rpsQ (WFL_17480): small subunit ribosomal protein S17 [K02961]
- rpsR (WFL_22210): small subunit ribosomal protein S18 [K02963]
- rpsS (WFL_17505): small subunit ribosomal protein S19 [K02965]
- rpsB (WFL_00815): small subunit ribosomal protein S2 [K02967]
- rpsT (WFL_00115): small subunit ribosomal protein S20 [K02968]
- rpsU (WFL_16285): small subunit ribosomal protein S21 [K02970]
- rpsC (WFL_17495): small subunit ribosomal protein S3 [K02982]
- rpsD (WFL_17405): small subunit ribosomal protein S4 [K02986]
- rpsE (WFL_17440): small subunit ribosomal protein S5 [K02988]
- rpsF (WFL_22200): small subunit ribosomal protein S6 [K02990]
- rpsG (WFL_17560): small subunit ribosomal protein S7 [K02992]
- rpsH (WFL_17455): small subunit ribosomal protein S8 [K02994]
- rpsI (WFL_17105): small subunit ribosomal protein S9 [K02996]

Name of this pathway: Ribosome - Escherichia coli W
KEGG pathway ell03010
Class: Genetic Information Processing > Translation
